One subsystem of 143393.0 (lanl/friendlyNets), a genome-scale metabolic model of [Eubacterium] sulci: 9 reactions and 4 genes.
The model file names no subsystems; reactions are grouped by the subsystem or pathway that their identifiers have in BiGG, VMH, KEGG or MetaCyc, so a group may be only a fragment of its pathway.

- PAN + ATP → ADP + H+ + 4-phosphopantothenate in the cytosol. ATP:pantothenate 4'-phosphotransferase (EC 2.7.1.33), encoded by MBF1131065.1.
- CTP + L-Cysteine + 4-phosphopantothenate → (R)-4'-Phosphopantothenoyl-L-cysteine + PPi + CMP + 2 H+ in the cytosol. (R)-4'-Phosphopantothenate:L-cysteine ligase (EC 6.3.2.5), encoded by MBF1131735.1.
- H+ + (R)-4'-Phosphopantothenoyl-L-cysteine → CO2 + Phosphopantetheine in the cytosol. N-[(R)-4'-Phosphopantothenoyl]-L-cysteine carboxy-lyase (EC 4.1.1.36), encoded by MBF1131735.1.
- Phosphopantetheine + ATP → PPi + Dephospho-CoA in the cytosol. ATP:pantetheine-4'-phosphate adenylyltransferase (EC 2.7.7.3), encoded by MBF1130643.1.
- Dephospho-CoA + ATP → ADP + CoA + H+ in the cytosol. ATP:dephospho-CoA 3'-phosphotransferase (EC 2.7.1.24), encoded by MBF1130630.1.
- ATP + L-Cysteine + 4-phosphopantothenate → PPi + AMP + 2 H+ + (R)-4'-Phosphopantothenoyl-L-cysteine in the cytosol. (R)-4'-Phosphopantothenate:L-cysteine ligase (EC 6.3.2.5, 6.3.2.51), encoded by MBF1131735.1.
- N-Pantothenoylcysteine + ATP → ADP + H+ + (R)-4'-Phosphopantothenoyl-L-cysteine in the cytosol. ATP:pantothenate 4'-phosphotransferase (EC 2.7.1.33), encoded by MBF1131065.1.
- Pantetheine + ATP → ADP + H+ + Phosphopantetheine in the cytosol. ATP:pantothenate 4'-phosphotransferase (EC 2.7.1.33, 2.7.1.34), encoded by MBF1131065.1.
- CoA + apo-ACP → Adenosine 3-5-bisphosphate + ACP in the cytosol. CoA:apo-[acyl-carrier-protein] pantetheinephosphotransferase (EC 2.7.8.-, 2.7.8.7), no gene assigned.

Genes: MBF1131735.1, MBF1130630.1, MBF1130643.1, MBF1131065.1

Subsystem: Pantothenate and CoA biosynthesis